AGORA2 Enterococcus faecium E0688: Tyrosine metabolism
Organism: Enterococcus faecium E0688
5 reactions and 8 genes.

reaction | equation | compartment | EC | gene rule | PMID
3HLYTCL: 3-Hydroxy-L-Tyrosine Carboxy-Lyase | L-dopa + H+ => CO2 + Dopamine | cytosol | 4.1.1.28 | 1138887.3.1808.peg or 1138887.3.1875.peg | -
PPND: prephenate dehydrogenase | NAD+ + Prephenate => 3-(4-hydroxyphenyl)pyruvate + CO2 + NADH | cytosol | 1.3.1.12 | 1138887.3.355_15.peg | -
TYRTA: Tyrosine Transaminase | 2-Oxoglutarate + L-tyrosine <=> 3-(4-hydroxyphenyl)pyruvate + L-glutamate | cytosol | 2.6.1.1, 2.6.1.5, 2.6.1.57, 2.6.1.9 | 1138887.3.2220_21.peg or 1138887.3.590_21.peg or 1138887.3.732_21.peg or 1138887.3.929_21.peg | -
PPND2: PrephenateNADP+ oxidoreductase(decarboxylating) | NADP+ + Prephenate => 3-(4-hydroxyphenyl)pyruvate + CO2 + NADPH | cytosol | 1.3.1.13 | OGM_RS05015 | -
TYRCBOX: L-Tyrosine Carboxy-Lyase | H+ + L-tyrosine => CO2 + Tyramine | cytosol | 4.1.1.25, 4.1.1.28 | 1138887.3.1808.peg or 1138887.3.1875.peg | -